Riboflavin metabolism in Haloferax mediterranei (strain ATCC 33500 / DSM 1411 / JCM 8866 / NBRC 14739 / NCIMB 2177 / R-4)
Subsystem of Path2Models BMID000000142725, a genome-scale metabolic model of Haloferax mediterranei (strain ATCC 33500 / DSM 1411 / JCM 8866 / NBRC 14739 / NCIMB 2177 / R-4). It holds 10 reactions and 8 genes.
The model assigns no subsystems; reactions are grouped by the KEGG pathway of their KEGG reaction, so a group may be only a fragment of its pathway. Arrows are two-way because the pipeline did not curate directions.

1. CTP:riboflavin 5'-phosphotransferase (MNXR57281_i), EC 2.7.1.161
   H(+) + CDP + flavin mononucleotide ⇌ riboflavin + CTP(3-)  (intracellular)
   Genes: HFX_RS01515 [HFX_0311]

2. 6,7-Dimethyl-8-(1-D-ribityl)lumazine:6,7-dimethyl-8-(1-D-ribityl)lumazine 2,3-butanediyltransferase (MNXR4584_i), EC 2.5.1.9
   H(+) + riboflavin + 5-amino-6-(D-ribitylamino)uracil ⇌ H(+) + 2 6,7-dimethyl-8-(1-D-ribityl)lumazine  (intracellular)
   Genes: HFX_RS01830 [HFX_0377]

3. 5-amino-6-(D-ribitylamino)uracil butanedionetransferase (MNXR55878_i), EC 2.5.1.78, 2.5.1.9
   H(+) + 6,7-dimethyl-8-(1-D-ribityl)lumazine + 2 H2O + phosphate ⇌ H(+) + 1-deoxy-L-glycero-tetrulose 4-phosphate + 5-amino-6-(D-ribitylamino)uracil  (intracellular)
   Genes: ribH [HFX_0972]

4. D-ribulose 5-phosphate formate-lyase (L-3,4-dihydroxybutan-2-one 4-phosphate-forming) (MNXR55201_i), EC 4.1.99.12
   H(+) + 1-deoxy-L-glycero-tetrulose 4-phosphate + formate ⇌ D-ribulose 5-phosphate(2-)  (intracellular)
   Genes: ribB [HFX_0312]

5. ATP:riboflavin 5'-phosphotransferase (MNXR55877_i), EC 2.7.1.26
   H(+) + flavin mononucleotide + ADP ⇌ riboflavin + ATP  (intracellular)
   Genes: HFX_RS01515 [HFX_0311]

6. 2,5-diamino-6-(5-phospho-D-ribitylamino)pyrimidin-4(3H)-one:NAD+ 1'-oxidoreductase (MNXR1792_i), EC 1.1.1.302
   H(+) + NADH(2-) + 2,5-diamino-4-hydroxy-6-(5-phosphonatoribosylamino)pyrimidine(3-) ⇌ 2,5-diamino-6-(1-D-ribitylamino)pyrimidin-4(3H)-one 5'-phosphate + NAD(+)  (intracellular)
   Genes: HFX_RS06935 [HFX_1418]

7. 2,5-diamino-6-(5-phospho-D-ribitylamino)pyrimidin-4(3H)-one:NADP+ 1'-oxidoreductase (MNXR1793_i), EC 1.1.1.302
   H(+) + NADPH + 2,5-diamino-4-hydroxy-6-(5-phosphonatoribosylamino)pyrimidine(3-) ⇌ 2,5-diamino-6-(1-D-ribitylamino)pyrimidin-4(3H)-one 5'-phosphate + NADP(+)  (intracellular)
   Genes: HFX_RS06935 [HFX_1418]

8. R09083 (MNXR18583_i), EC 1.14.99.40
   5,6-dimethylbenzimidazole + H2O + D-erythrose 4-phosphate(2-) ⇌ FMNH2 + dioxygen  (intracellular)
   Genes: bluB [HFX_2169]

9. GTP 8,9-hydrolase (phosphate-forming) (MNXR57056_i), EC 3.5.4.29
   3 H2O + GTP ⇌ 2 H(+) + 2-amino-5-formylamino-6-(1-D-ribosylamino)pyrimidin-4(3H)-one 5'-phosphate + 2 phosphate  (intracellular)
   Genes: HFX_RS06580 [HFX_1350]

10. ATP:FMN adenylyltransferase (MNXR55426_i), EC 2.7.7.2
   H(+) + ATP + flavin mononucleotide ⇌ diphosphate(3-) + FAD  (intracellular)
   Genes: HFX_RS04930 [HFX_1013]